Pyruvate metabolism in Paracoccus yeei FDAARGOS 252
Subsystem of EMBL GEMs Paracoccus yeei FDAARGOS 252, a genome-scale metabolic model of Paracoccus yeei FDAARGOS 252. It holds 10 reactions and 16 genes.
The model file names no subsystems; reactions are grouped by the subsystem or pathway that their identifiers have in BiGG, VMH, KEGG or MetaCyc, so a group may be only a fragment of its pathway.

reaction | equation | compartment | EC | gene rule | PMID
ACKr: Acetate kinase | Acetate + ATP <=> Acetyl phosphate + ADP | cytosol | 2.7.2.15 | WP_035745643.1 | -
PTAr: Phosphotransacetylase | Acetyl-CoA + Phosphate <=> Acetyl phosphate + Coenzyme A | cytosol | 2.3.1.8 | WP_038069892.1 or WP_080621906.1 | -
ACS: Acetyl-CoA synthetase | Acetate + ATP + Coenzyme A => Acetyl-CoA + AMP + Diphosphate | cytosol | 6.2.1.1 | WP_080620300.1 or WP_080622710.1 | -
SUCOAACTr: Succinyl-CoA:acetate CoA transferase | Acetate + Succinyl-CoA <=> Acetyl-CoA + Succinate | cytosol | 2.8.3.18 | E2975_RS14425 [WP_028718310_1] | -
LALDO: D-Lactaldehyde NAD+ oxidoreductase (glutathione-formylating) | Reduced glutathione + D-Lactaldehyde + Nicotinamide adenine dinucleotide <=> H+ + (R)-S-Lactoylglutathione + Nicotinamide adenine dinucleotide - reduced | cytosol | - | WP_080621201.1 or WP_080621496.1 | -
LDH_D: D-lactate dehydrogenase | D-Lactate + Nicotinamide adenine dinucleotide <=> H+ + Nicotinamide adenine dinucleotide - reduced + Pyruvate | cytosol | 1.1.1.28 | WP_080620352.1 or WP_080621726.1 | -
PFOR: Pyruvate flavodoxin oxidoreductase | Coenzyme A + H+ + Pyruvate + Flavodoxin (oxidized) - obsolete => Acetyl-CoA + CO2 + Flavodoxin (reduced) - obsolete | cytosol | 1.2.7.-, 1.2.7.1 | WP_080620911.1 and WP_080621335.1 | -
OAADC: Oxaloacetate decarboxylase | H+ + Oxaloacetate => CO2 + Pyruvate | cytosol | 4.1.1.3 | WP_080622752.1 | -
ALCD2ir: Alcohol dehydrogenase  reverse rxn  acetaldehyde   ethanol | Acetaldehyde + H+ + Nicotinamide adenine dinucleotide - reduced => Ethanol + Nicotinamide adenine dinucleotide | cytosol | 1.1.1.71 | WP_080620206.1 or WP_080621174.1 | -
ALCD2x: Alcohol dehydrogenase (ethanol) | Ethanol + Nicotinamide adenine dinucleotide <=> Acetaldehyde + H+ + Nicotinamide adenine dinucleotide - reduced | cytosol | 1.1.1.71 | WP_080620206.1 or WP_080621174.1 or WP_080621496.1 or WP_080622643.1 | -

Genes: WP_035745643.1, WP_080620300.1, WP_080622710.1, WP_080620206.1, WP_080621174.1, WP_080621496.1, WP_080622643.1, WP_080621201.1, WP_080620352.1, WP_080621726.1, WP_080622752.1, WP_080620911.1, WP_080621335.1, WP_038069892.1, WP_080621906.1, E2975_RS14425